One subsystem of Lactobacillus rhamnosus strain Lrh46 (Tjmoutinho/Lactobacillus), a genome-scale metabolic model of Lacticaseibacillus rhamnosus: 4 reactions and 2 genes.
The model file names no subsystems; reactions are grouped by the subsystem or pathway that their identifiers have in BiGG, VMH, KEGG or MetaCyc, so a group may be only a fragment of its pathway.

- NADH + H+ + Dihydrobiopterin <=> NAD + Tetrahydrobiopterin in the cytosol. 5,6,7,8-tetrahydrobiopterin:NAD+ oxidoreductase (EC 1.5.1.34, 1.6.99.7), encoded by 47715_._281_._peg_._1057.
- NADPH + H+ + Dihydrobiopterin <=> NADP + Tetrahydrobiopterin in the cytosol. 5,6,7,8-tetrahydrobiopterin:NADP+ oxidoreductase (EC 1.5.1.34), encoded by 47715_._281_._peg_._1057.
- ATP + L-Glutamate + Dihydropteroate => ADP + Phosphate + H+ + Dihydrofolate in the cytosol. 7,8-dihydropteroate:L-glutamate ligase (ADP-forming) (EC 6.3.2.12, 6.3.2.17), encoded by 47715_._281_._peg_._1231 and 47715_._281_._peg_._1231.
- ATP + L-Glutamate + Tetrahydrofolate => ADP + Phosphate + H+ + THF-L-glutamate in the cytosol. Tetrahydrofolate:L-glutamate gamma-ligase (ADP-forming) (EC 6.3.2.17), encoded by 47715_._281_._peg_._1231 and 47715_._281_._peg_._1231.

Genes: 47715_._281_._peg_._1057, 47715_._281_._peg_._1231

Subsystem: Folate biosynthesis